One subsystem of metaCyc (sthiele/pyasp), a genome-scale metabolic model of an organism or community that the file does not name: 17 reactions.
The model file names no subsystems; reactions are grouped by the subsystem or pathway that their identifiers have in BiGG, VMH, KEGG or MetaCyc, so a group may be only a fragment of its pathway.

1. RXN-11535
   3-dehydro-6-deoxoteasterone: C28H48O3 ⇌ 3-dehydroteasterone: C28H46O4  (CCO-CYTOSOL)

2. Teasterone:brassinosteroid C3-oxidoreductase
   teasterone: C28H48O4 ⇌ 2 H+: H + 3-dehydroteasterone: C28H46O4  (CCO-CYTOSOL)

3. rxn07301
   2 H+: H + 3-dehydroteasterone: C28H46O4 ⇌ typhasterol: C28H48O4  (CCO-CYTOSOL)

4. 6-Deoxotyphasterol:brassinosteroid C6-oxidase
   6-deoxotyphasterol: C28H50O3 + oxygen: O2 ⇌ typhasterol: C28H48O4 + H2O: H2O  (CCO-CYTOSOL)

5. RXN-719
   typhasterol: C28H48O4 + oxygen: O2 + a reduced electron acceptor: H2an oxidized electron acceptor ⇌ castasterone: C28H48O5 + H2O: H2O + an oxidized electron acceptor:  (CCO-CYTOSOL)

6. RXN-713
   campestanol: C28H50O + oxygen: O2 + a reduced electron acceptor: H2an oxidized electron acceptor ⇌ (6alpha)-hydroxycampestanol: C28H50O2 + H2O: H2O + an oxidized electron acceptor:  (CCO-CYTOSOL)

7. RXN-716
   cathasterone: C28H48O3 + oxygen: O2 + a reduced electron acceptor: H2an oxidized electron acceptor ⇌ teasterone: C28H48O4 + H2O: H2O + an oxidized electron acceptor:  (CCO-CYTOSOL)

8. RXN-11536
   6-deoxoteasterone: C28H50O3 ⇌ teasterone: C28H48O4  (CCO-CYTOSOL)

9. RXN-11537
   H+: H + teasterone: C28H48O4 + NADPH: C21H26N7O17P3 + oxygen: O2 ⇌ 7-oxateasterone: C28H48O5 + NADP+: C21H25N7O17P3 + H2O: H2O  (CCO-CYTOSOL)

10. R08842
   7-oxateasterone: C28H48O5 ⇌ 7-oxatyphasterol: C28H48O5  (CCO-CYTOSOL)

11. RXN-11538
   H+: H + typhasterol: C28H48O4 + NADPH: C21H26N7O17P3 + oxygen: O2 ⇌ 7-oxatyphasterol: C28H48O5 + NADP+: C21H25N7O17P3 + H2O: H2O  (CCO-CYTOSOL)

12. 6-Oxocampestanol,NADPH:brassinosteroid C22alpha-hydroxylase
   H+: H + 6-oxocampestanol: C28H48O2 + oxygen: O2 + NADPH: C21H26N7O17P3 ⇌ cathasterone: C28H48O3 + H2O: H2O + NADP+: C21H25N7O17P3  (CCO-CYTOSOL)

13. RXN-720
   H+: H + castasterone: C28H48O5 + NADPH: C21H26N7O17P3 + oxygen: O2 ⇌ brassinolide: C28H48O6 + NADP+: C21H25N7O17P3 + H2O: H2O  (CCO-CYTOSOL)

14. rxn07306
   2 H+: H + 6-deoxotyphasterol: C28H50O3 + oxygen: O2 ⇌ 6-deoxocastasterone: C28H50O4 + H2O: H2O  (CCO-CYTOSOL)

15. 6-Deoxocastasterone:brassinosteroid C6-oxidase
   2 H+: H + 6-deoxocastasterone: C28H50O4 + oxygen: O2 ⇌ 6alpha-hydroxy-castasterone: C28H50O5 + H2O: H2O  (CCO-CYTOSOL)

16. rxn07284
   6alpha-hydroxy-castasterone: C28H50O5 ⇌ 2 H+: H + castasterone: C28H48O5  (CCO-CYTOSOL)

17. rxn07300
   (6alpha)-hydroxycampestanol: C28H50O2 ⇌ 2 H+: H + 6-oxocampestanol: C28H48O2  (CCO-CYTOSOL)

Subsystem: superpathway of C28 brassinosteroid biosynthesis